AGORA2 Streptococcus mutans 4SM1: Reactions with no subsystem
Organism: Streptococcus mutans 4SM1
8 reactions and 11 genes.

reaction | equation | compartment | EC | gene rule | PMID
ATP synthase (four protons for one ATP) | ADP [cytosol] + 4 H+ [extracellular space] + phosphate [cytosol] → ATP [cytosol] + H2O [cytosol] + 3 H+ [cytosol] | several | 3.6.3.14 | SMU22_RS08965 and (I6L88_RS02085 or SMU22_RS08945) and SMU22_RS08960 and unknown genes and SMU22_RS08950 and unknown gene and SMU22_RS08955 | -
Fe2 NAD oxidoreductase | 2 Fe2+ + H+ + NAD+ ⇌ 2 Fe3+ + NADH | cytosol | - | SMU22_RS04545 | -
bio1 | 0.0079397 10-Formyltetrahydrofolate + 0.0079397 2-Demethylmenaquinone 8 + 0.0079397 5-Methyltetrahydrofolate + 0.0079397 acyl carrier protein + 0.0018061 Peptidoglycan polymer (n subunits) + 0.0079397 Adenosylcobalamin + 0.0018061 Anteisoheptadecanoyllipoteichoic acid (n=24), linked, unsubstituted + 0.0018061 Anteisoheptadecanoyllipoteichoic acid (n=24), linked, N-acetyl-D-glucosamine + 0.0018061 Anteisoheptadecanoyllipoteichoic acid (n=24), linked, D-alanine substituted + 0.0018061 Anteisoheptadecanoyllipoteichoic acid (n=24), linked, glucose substituted + 0.26756 L-alanine + 0.0079397 S-Adenosyl-L-methionine + 0.1934 L-arginine + 0.14833 L-asparagine + 0.14833 L-aspartate + 41.2914 ATP + 0.0079397 calcium(2+) + 0.0079397 Chloride + 0.0085871 cardiolipin (tetraoctadecanoyl, n-C18:0) + 0.0085871 cardiolipin (14-methyl-hexadecanoyl, anteiso-C17) + 0.0085871 cardiolipin (15-methyl-hexadecanoyl, iso-C17) + 0.0079397 CoA + 0.0079397 Co2+ + 0.026124 CTP + 0.0079397 Cu2+ + 0.056954 L-cysteine + 0.017013 dATP + 0.0098639 dCTP + 0.0098639 dGTP + DNA replication + 0.017013 dTTP + 0.0079397 FAD + 0.0079397 Fe2+ + 0.0079397 Fe3+ + 0.261 L-glutamine + 0.261 L-glutamate + 0.40933 Glycine + 0.0018061 glycerol teichoic acid (n=45), linked, unsubstituted + 0.0018061 glycerol teichoic acid (n=45), linked, D-ala substituted + 0.0018061 glycerol teichoic acid (n=45), linked, glucose substituted + 0.0079397 Reduced glutathione + 0.042403 GTP + 41.257 H+ + 0.081948 L-histidine + 0.0018061 Isoheptadecanoyllipoteichoic acid (n=24), linked, unsubstituted + 0.0018061 Isoheptadecanoyllipoteichoic acid (n=24), linked, N-acetyl-D-glucosamine + 0.0018061 Isoheptadecanoyllipoteichoic acid (n=24), linked, D-alanine substituted + 0.0018061 Isoheptadecanoyllipoteichoic acid (n=24), linked, glucose substituted + 0.27043 L-isoleucine + 0.0079397 potassium + 0.34746 L-leucine + 0.3237 L-lysine + 0.1135 L-methionine + 0.0079397 magnesium + 0.0079397 Mn2+ + 0.0079397 Menaquinone 8 + 0.0079397 NAD+ + 0.0079397 NADP+ + 0.0085871 phosphatidylethanolamine (dioctadecanoyl, n-C18:0) + 0.0085871 Phosphatidylethanolamine (14-methyl-hexadecanoyl, anteiso-C17) + 0.0085871 Phosphatidylethanolamine (15-methyl-hexadecanoyl, iso-C17) + 0.0085871 Phosphatidylglycerol (dioctadecanoyl, n-C18:0) + 0.0085871 Phosphatidylglycerol (14-methyl-hexadecanoyl, anteiso-C17) + 0.0085871 Phosphatidylglycerol (15-methyl-hexadecanoyl, iso-C17) + 0.17619 L-phenylalanine + 0.0079397 Protoheme + 0.16103 L-proline + Protein biosynthesis + 0.0079397 Putrescine + 0.0079397 Pyridoxal 5-phosphate + 0.0079397 Ubiquinone-8 + 0.0079397 Riboflavin + RNA transcription + 0.21675 L-serine + 0.0079397 Siroheme + 0.0079397 sulfate + 0.0079397 Spermidine + 0.0018061 Stearoyllipoteichoic acid (n=24), linked, unsubstituted + 0.0018061 Stearoyllipoteichoic acid (n=24), linked, N-acetyl-D-glucosamine + 0.0018061 Stearoyllipoteichoic acid (n=24), linked, D-alanine substituted + 0.0018061 Stearoyllipoteichoic acid (n=24), linked, glucose substituted + 0.0018061 minor teichoic acid (acetylgalactosamine glucose phosphate, n=30) + 0.0079397 5,6,7,8-Tetrahydrofolate + 0.0079397 Thiamine diphosphate + 0.18684 L-threonine + 0.054496 L-tryptophan + 0.11104 L-tyrosine + 0.0018061 Undecaprenyl diphosphate + 0.028225 UTP + 0.30772 L-valine + 0.0079397 Zinc → 0.0072242 Peptidoglycan polymer (n-1 subunits) + 41.257 ADP + 0.0079397 apoprotein + Produced biomass + 0.0079397 Cobinamide + 0.0079397 5,6-Dimethylbenzimidazole + 45.354 H2O + 41.2491 phosphate + 0.1849 Diphosphate | cytosol | - | - | -
flavin reductase (NAD) | H+ + NADH + Riboflavin → NAD+ + Reduced riboflavin | cytosol | 1.5.1.36, 1.5.1.41 | SMU22_RS01660 | -
NADH dehydrogenase (menaquinone-8 & 0 protons) | H+ + Menaquinone 8 + NADH → Menaquinol 8 + NAD+ | cytosol | 1.6.5.3 | I6L88_RS06350 or WP_032529052.1 | -
NADH dehydrogenase (ubiquinone-8 ) | H+ + NADH + Ubiquinone-8 → NAD+ + Ubiquinol-8 | cytosol | 1.6.5.3 | I6L88_RS06350 or WP_032529052.1 | -
NADH dehydrogenase (demethylmenaquinone-8 & 0 protons) | 2-Demethylmenaquinone 8 + H+ + NADH → 2-Demethylmenaquinol 8 + NAD+ | cytosol | 1.6.5.3 | WP_032529052.1 or I6L88_RS06350 | -
sn-glycerol 3-phosphate:quinone oxidoreductase | Glycerol 3-phosphate + Chinone ⇌ Dihydroxyacetone phosphate + Hydroquinone | cytosol | - | WP_002272654.1 | -

Genes: SMU22_RS08965, I6L88_RS02085, SMU22_RS08945, SMU22_RS08960, SMU22_RS08950, SMU22_RS08955, SMU22_RS04545, SMU22_RS01660, I6L88_RS06350, WP_032529052.1, WP_002272654.1